Arginine and proline metabolism in Aminobacterium colombiense DSM 12261
Subsystem of Aminobacterium_colombiense_DSM_12261_SEED_model (Waschina/gapseqEval), a genome-scale metabolic model of Aminobacterium colombiense DSM 12261. It holds 20 reactions and 18 genes.
The model file names no subsystems; reactions are grouped by the subsystem or pathway that their identifiers have in BiGG, VMH, KEGG or MetaCyc, so a group may be only a fragment of its pathway.

- ATP + L-Glutamate <-> ADP + L-Glutamyl 5-phosphate in the cytosol_0. ATP:L-glutamate 5-phosphotransferase (EC 2.7.2.11), encoded by fig|572547.3.peg.249.
- NADPH + H+ + L-Glutamyl 5-phosphate -> NADP + Phosphate + L-Glutamate5-semialdehyde in the cytosol_0. L glutamate 5 semialdehyde NADP plus 5 oxidoreductase phosphorylating (EC 1.2.1.41), encoded by fig|572547.3.peg.250.
- L-Glutamate5-semialdehyde -> H2O + H+ + 1-Pyrroline-5-carboxylate in the cytosol_0. L-glutamate 5-semialdehyde dehydratase (spontaneous), encoded by unknown gene.
- NADP + L-Proline <-> NADPH + 2 H+ + 1-Pyrroline-5-carboxylate in the cytosol_0. L-Proline:NADP+ 5-oxidoreductase (EC 1.5.1.2), encoded by fig|572547.3.peg.812.
- NAD + L-Proline <-> NADH + 2 H+ + 1-Pyrroline-5-carboxylate in the cytosol_0. L-Proline:NAD+ 5-oxidoreductase (EC 1.5.1.2), encoded by fig|572547.3.peg.812.
- H2O + H+ + Creatinine <-> NH3 + N-Methylhydantoin in the cytosol_0. Creatinine iminohydrolase (EC 3.5.4.1, 3.5.4.21), encoded by fig|572547.3.peg.1035.
- NH3 + 2,5-Dioxopentanoate -> H2O + H+ + 1-Pyrroline-4-hydroxy-2-carboxylate in the cytosol_0. 1-Pyrroline-4-hydroxy-2-carboxylate aminohydrolase (decyclizing) (EC 3.5.4.22), encoded by fig|572547.3.peg.1037.
- H2O + NADP + gamma-glutamyl-gamma-butyraldehyde -> NADPH + 2 H+ + gamma-Glutamyl-GABA in the cytosol_0. gamma-glutamyl-gamma aminobutyric acid dehydrogenase (EC 1.2.1.-), encoded by fig|572547.3.peg.10.
- H2O + L-Arginine -> NH3 + Citrulline in the cytosol_0. L-Arginine iminohydrolase (EC 3.5.3.6), encoded by fig|572547.3.peg.1265 or fig|572547.3.peg.1265.
- 2 H2O + H+ + 2 NO + NADP + 2 Citrulline -> 2 O2 + 2 N-(omega)-Hydroxyarginine + NADPH in the cytosol_0. N-(omega)-Hydroxyarginine,NADPH:oxygen oxidoreductase(nitric-oxide-forming) (EC 1.14.13.165, 1.14.13.39), encoded by unknown gene.
- H2O + 4-Guanidinobutanamide -> NH3 + 4-Guanidinobutanoate in the cytosol_0. 4-Guanidinobutanamide amidohydrolase (EC 3.5.1.4), encoded by fig|572547.3.peg.1946 or fig|572547.3.peg.471.
- L-Arginine + GABA <-> Ornithine + 4-Guanidinobutanoate in the cytosol_0. L Arginine 4 aminobutanoate amidinotransferase (EC 2.1.4.1), encoded by fig|572547.3.peg.1529.
- Ornithine + H+ -> CO2 + Putrescine in the cytosol_0. L ornithine carboxy lyase putrescine forming (EC 4.1.1.17), encoded by fig|572547.3.peg.239.
- Ornithine <-> NH3 + L-Proline in the cytosol_0. L ornithine ammonia lyase cyclizing L proline forming (EC 4.3.1.12), encoded by fig|572547.3.peg.1589 or fig|572547.3.peg.961 or fig|572547.3.peg.1293.
- Ornithine + Carbamoylphosphate -> Phosphate + H+ + Citrulline in the cytosol_0. Carbamoyl-phosphate:L-ornithine carbamoyltransferase (EC 2.1.3.3), encoded by fig|572547.3.peg.907.
- Carbamoylphosphate + N-Acetylornithine -> Phosphate + H+ + N-Acetyl-L-citrulline in the cytosol_0. carbamoyl-phosphate:N2-acetyl-L-ornithine carbamoyltransferase (EC 2.1.3.9), encoded by fig|572547.3.peg.1442.
- H2O + NAD + 4-Aminobutanal -> NADH + 2 H+ + GABA in the cytosol_0. 4-aminobutanal:NAD+ 1-oxidoreductase (EC 1.2.1.-, 1.2.1.19, 1.2.1.3), encoded by fig|572547.3.peg.10.
- H2O + NAD + gamma-glutamyl-gamma-butyraldehyde -> NADH + 2 H+ + gamma-Glutamyl-GABA in the cytosol_0. rxn05126 (EC 1.2.1.-), encoded by fig|572547.3.peg.10.
- 2 H2O + 2 H+ + N2-Succinyl-L-arginine -> CO2 + 2 NH3 + N2-Succinyl-L-ornithine in the cytosol_0. N2-succinyl-L-arginine iminohydrolase (decarboxylating) (EC 2.6.1.69, 3.5.3.23), encoded by fig|572547.3.peg.1265.
- H2O + 3 H+ + Allophanate -> 2 CO2 + 2 NH3 in the cytosol_0. Urea-1-carboxylate amidohydrolase (EC 3.5.1.54), encoded by fig|572547.3.peg.515 and fig|572547.3.peg.516.